One subsystem of AGORA2 Acinetobacter baumannii Canada BC 5, a genome-scale metabolic model of Acinetobacter baumannii Canada BC 5, version 2.01: 23 reactions and 11 genes.

1. Aminodeoxyfutalosine deaminase
   6-Amino-6-deoxyfutalosine + H2O -> Futalosinate + Ammonium  (cytosol)
   Genes: 903895.3.642.peg

2. Futalosine hydrolase
   Futalosinate + H2O -> Dehypoxanthine futalosinate + Hypoxanthine  (cytosol)
   Genes: 903895.3.642.peg

3. Aminodeoxyfutalosine nucleosidase
   6-Amino-6-deoxyfutalosine + H2O -> Adenine + Dehypoxanthine futalosinate + H+  (cytosol)
   Genes: 903895.3.642.peg

4. S-adenosylmethione:2-demthylmenaquinone methyltransferase (menaquinone 8)
   2-Demethylmenaquinone 8 + S-Adenosyl-L-methionine <-> S-Adenosyl-L-homocysteine + H+ + Menaquinone 8  (cytosol)
   Genes: 903895.3.1297.peg or 903895.3.3679.peg

5. 3-demethylubiquinone-9 3-o-methyltransferase, EC 2.1.1.64
   S-Adenosyl-L-methionine + 2-Octaprenyl-3-methyl-5-hydroxy-6-methoxy-1,4-benzoquinone <-> S-Adenosyl-L-homocysteine + Ubiquinone-8  (cytosol)
   Genes: 903895.3.3340_11.peg or 903895.3.3340_11.peg

6. Chorismate pyruvate lyase, EC 4.1.3.40
   chorismate -> 4-hydroxybenzoate + Pyruvate  (cytosol)
   Genes: 903895.3.2122_1.peg

7. Hydroxybenzoate octaprenyltransferase, EC 2.5.1.39
   4-hydroxybenzoate + all-trans-Octaprenyl diphosphate -> 3-Octaprenyl-4-hydroxybenzoate + Diphosphate  (cytosol)
   Genes: 903895.3.2121_4.peg

8. Octaprenyl-hydroxybenzoate decarboxylase, EC 4.1.1.-
   3-Octaprenyl-4-hydroxybenzoate + H+ -> 2-Octaprenylphenol + CO2  (cytosol)
   Genes: 903895.3.3683_7.peg

9. R04987, EC 1.14.13.-
   2-Octaprenylphenol + H+ + NADPH + O2 -> 2-Octaprenyl-6-hydroxyphenol + H2O + NADP+  (cytosol)
   Genes: 903895.3.542.peg

10. 2-octaprenyl-6-hydroxyphenol methylase, EC 2.1.1.222, 2.1.1.64
   2-Octaprenyl-6-hydroxyphenol + S-Adenosyl-L-methionine -> 2-Octaprenyl-6-methoxyphenol + S-Adenosyl-L-homocysteine + H+  (cytosol)
   Genes: 903895.3.3340_11.peg or 903895.3.3340_11.peg

11. 2-octaprenyl-6-methoxyphenol hydroxylase, EC 1.14.13.-
   2-Octaprenyl-6-methoxyphenol + O2 -> 2-Octaprenyl-6-methoxy-1,4-benzoquinone + H2O  (cytosol)
   Genes: 903895.3.541.peg

12. 2-octaprenyl-6-methoxyphenol hydroxylase (anaerobic), EC 1.14.13.-
   2-Octaprenyl-6-methoxyphenol + 2 ATP + 3 H2O + NAD+ -> 2-Octaprenyl-6-methoxy-1,4-benzoquinol + 2 ADP + 3 H+ + NADH + 2 phosphate  (cytosol)

13. 2-Octaprenyl-6-methoxy-benzoquinol methylase, EC 2.1.1.201
   2-Octaprenyl-6-methoxy-1,4-benzoquinol + S-Adenosyl-L-methionine -> 2-Octaprenyl-3-methyl-6-methoxy- 1,4-benzoquinol + S-Adenosyl-L-homocysteine + H+  (cytosol)

14. 2-Octaprenyl-3-methyl-6-methoxy-1,4-benzoquinol hydroxylase (anaerobic), EC 1.14.13.-
   2-Octaprenyl-3-methyl-6-methoxy- 1,4-benzoquinol + 2 ATP + 3 H2O + NAD+ -> 2-Octaprenyl-3-methyl-5-hydroxy-6-methoxy-1,4-benzoquinol + 2 ADP + 3 H+ + NADH + 2 phosphate  (cytosol)

15. 3-Dimethylubiquinonol 3-methyltransferase, EC 2.1.1.64
   2-Octaprenyl-3-methyl-5-hydroxy-6-methoxy-1,4-benzoquinol + S-Adenosyl-L-methionine -> S-Adenosyl-L-homocysteine + H+ + Ubiquinol-8  (cytosol)

16. 2-Octaprenylphenol hydroxylase (anaerobic)
   2-Octaprenylphenol + 2 ATP + 3 H2O + NAD+ -> 2-Octaprenyl-6-hydroxyphenol + 2 ADP + 3 H+ + NADH + 2 phosphate  (cytosol)

17. 2 succinyl 6 hydroxy 2 4 cyclohexadiene 1 carboxylate synthase, EC 4.2.99.20, 2.2.1.9
   2-Oxoglutarate + H+ + Isochorismate <-> 2-Succinyl-6-hydroxy-2,4-cyclohexadiene-1-carboxylate + CO2 + Pyruvate  (cytosol)

18. O-succinylbenzoate-CoA synthase, EC 4.2.1.-
   2-Succinyl-6-hydroxy-2,4-cyclohexadiene-1-carboxylate -> H2O + o-Succinylbenzoate  (cytosol)
   Genes: 903895.3.1876.peg

19. o-succinylbenzoate-CoA ligase, EC 6.2.1.26
   ATP + CoA + o-Succinylbenzoate -> AMP + Diphosphate + O-Succinylbenzoyl-CoA  (cytosol)

20. naphthoate synthase, EC 4.1.3.36
   O-Succinylbenzoyl-CoA -> CoA + 1,4-Dihydroxy-2-naphthoate  (cytosol)

21. 1,4-dihydroxy-2-naphthoate octaprenyltransferase, EC 2.5.1.74
   1,4-Dihydroxy-2-naphthoate + H+ + all-trans-Octaprenyl diphosphate -> 2-Demethylmenaquinol 8 + CO2 + Diphosphate  (cytosol)

22. S-adenosylmethione:2-demthylmenaquinole methyltransferase (menaquinone 8), EC 2.1.1.163
   2-Demethylmenaquinol 8 + S-Adenosyl-L-methionine -> S-Adenosyl-L-homocysteine + H+ + Menaquinol 8  (cytosol)

23. isochorismate synthase, EC 5.4.99.6
   chorismate <-> Isochorismate  (cytosol)
   Genes: 903895.3.2142.peg

Genes: 903895.3.541.peg, 903895.3.642.peg, 903895.3.1297.peg, 903895.3.3679.peg, 903895.3.2122_1.peg, 903895.3.3340_11.peg, 903895.3.2121_4.peg, 903895.3.2142.peg, 903895.3.542.peg, 903895.3.3683_7.peg, 903895.3.1876.peg

Subsystem: Ubiquinone and other terpenoid-quinone biosynthesis